Cardiolipin Biosynthesis CL(20:4(5Z,8Z,11Z,14Z)/18:1(9Z)/18:4(6Z,9Z,12Z,15Z)/18:1(9Z)) (SMP0699930)

Organism: Rattus norvegicus
Category: Metabolite Pathway / Metabolic
Propagated by homology from SM

Summary
Cardiolipin (CL) is an important component of the inner mitochondrial membrane where it constitutes about 20% of the total lipid composition. It is essential for the optimal function of numerous enzymes that are involved in mitochondrial energy metabolism (Wikipedia). Cardiolipin biosynthesis occurs mainly in the mitochondria, but there also exists an alternative synthesis route for CDP-diacylglycerol that takes place in the endoplasmic reticulum. This second route may supplement this pathway. All membrane-localized enzymes are coloured dark green in the image. First, dihydroxyacetone phosphate (or glycerone phosphate) from glycolysis is used by the cytosolic enzyme glycerol-3-phosphate dehydrogenase [NAD(+)] to synthesize sn-glycerol 3-phosphate. Second, the mitochondrial outer membrane enzyme glycerol-3-phosphate acyltransferase esterifies an acyl-group to the sn-1 position of sn-glycerol 3-phosphate to form 1-acyl-sn-glycerol 3-phosphate (lysophosphatidic acid or LPA). Third, the enzyme 1-acyl-sn-glycerol-3-phosphate acyltransferase converts LPA into phosphatidic acid (PA or 1,2-diacyl-sn-glycerol 3-phosphate) by esterifying an acyl-group to the sn-2 position of the glycerol backbone. PA is then transferred to the inner mitochondrial membrane to continue cardiolipin synthesis. Fourth, magnesium-dependent phosphatidate cytidylyltransferase catalyzes the conversion of PA into CDP-diacylglycerol. Fifth, CDP-diacylglycerol--glycerol-3-phosphate 3-phosphatidyltransferase synthesizes phosphatidylglycerophosphate (PGP). Sixth, phosphatidylglycerophosphatase and protein-tyrosine phosphatase dephosphorylates PGP to form phosphatidylglycerol (PG). Last, cardiolipin synthase catalyzes the synthesis of cardiolipin by transferring a phosphatidyl group from a second CDP-diacylglycerol to PG. It requires a divalent metal cation cofactor.

References
PMID 15057822, PMID 22673903, PMID 15489334, PMID 15632090